Pathway: Non-homologous end-joining - Pseudomonas sp. MRSN12121
KEGG pathway psem03450
Organism: Pseudomonas sp. MRSN12121 (Prokaryotes > Bacteria > other Gammaproteobacteria > Pseudomonas)
Genes are placed on KEGG's reference pathway by orthology. The organism may not use every step.
Class: Genetic Information Processing > Replication and repair

Genes:
* TO66_14820: DNA repair protein [K10979]
* ligD (TO66_14815): ATP-dependent DNA ligase [K01971; EC 6.5.1.1]
